One subsystem of 191610.3 (emmamglass/ProbioticsAndWomensHealth), a genome-scale metabolic model of Corynebacterium atypicum: 23 reactions and 35 genes.
The model file names no subsystems; reactions are grouped by the subsystem or pathway that their identifiers have in BiGG, VMH, KEGG or MetaCyc, so a group may be only a fragment of its pathway.
Identifiers like ssyi:EKG83_28255 are KEGG genes, often of other species, which seem to stand in for this genome's matching genes.

reaction | equation | compartment | EC | gene rule | PMID
Homoserine O-Succinyltransferase | Succinyl-CoA + L-Homoserine -> O-Succinyl-L-homoserine + CoA | cytosol | 2.3.1.46 | ssyi:EKG83_28255 or cax:CATYP_02485 | -
METBALT-RXN | H2O + O-Succinyl-L-homoserine -> NH3 + Succinate + H+ + 2-Oxobutyrate | cytosol | 2.5.1.48, 4.3.1.- | cax:CATYP_08290 | -
O-Succinylhomoserine (Thiol)-Lyase | L-Cysteine + O-Succinyl-L-homoserine -> Succinate + H+ + (2R)-2-azaniumyl-4-{[(2R)-2-azaniumyl-2-carboxylatoethyl]sulfanyl}butanoate | cytosol | 2.5.1.48, 4.2.99.9 | cax:CATYP_08290 | -
Beta-cystathionase | (2R)-2-azaniumyl-4-{[(2R)-2-azaniumyl-2-carboxylatoethyl]sulfanyl}butanoate + H2O -> Homocysteine + NH3 + Pyruvate | cytosol | 4.4.1.8 | cfk:CFRA_08785 or tta:Theth_1508 | -
3-Mercaptopyruvate:cyanide sulfurtransferase | Mercaptopyruvate + Sulfite <-> Pyruvate + H2S2O3 | cytosol | 2.8.1.2 | bri:FDF13_08965 or bra:BRADO1848 or cax:CATYP_09375 or cax:CATYP_05565 or cax:CATYP_02610 | -
L-Cystine L-Cysteine-Lyase (Deaminating) | L-Cystine + H2O <-> Thiocysteine + NH3 + Pyruvate | cytosol | 4.4.1.1, 4.4.1.8 | cfk:CFRA_08785 or tta:Theth_1508 | -
5-Methyltetrahydropteroyltriglutamate---Homocysteine S-Methyltransferase | 5-Methyltetrahydropteroyltri-L-glutamate + Homocysteine -> Tetrahydropteroyltri-L-glutamate + L-Methionine | cytosol | 2.1.1.14 | gog:C1280_11080 or cax:CATYP_00920 or cax:CATYP_07200 | -
Methionine Adenosyltransferase | L-Methionine + H2O + ATP -> Phosphate + PPi + S-Adenosyl-L-methionine + H+ | cytosol | 2.5.1.6 | cax:CATYP_01150 or cax:CATYP_09685 or cax:CATYP_04900 | -
DNA (cytosine-5-)-methyltransferase | DNA cytosine + S-Adenosyl-L-methionine <-> DNA 5-methylcytosine + S-Adenosyl-homocysteine + H+ | cytosol | 2.1.1.37 | ibu:IB211_01211 or cax:CATYP_09675 or gob:Gobs_0756 or ank:AnaeK_3948 or foh:FORMA_13150 or sgq:SGLAD_v1c04160 or ral:Rumal_2514 | -
ADENOSYLHOMOCYSTEINASE-RXN | H2O + S-Adenosyl-homocysteine <-> Homocysteine + Adenosine | cytosol | 3.3.1.1 | cax:CATYP_02750 | -
L-methionine:oxidized-thioredoxin S-oxidoreductase | H2O + L-Methionine + trdox <-> L-Methionine S-oxide + trdrd | cytosol | 1.8.4.13, 1.8.4.14 | fis:FIS3754_11970 | -
Acetyl-CoA:L-homoserine O-acetyltransferase | Acetyl-CoA + L-Homoserine -> O-Acetyl-L-homoserine + CoA | cytosol | 2.3.1.31 | ssyi:EKG83_28255 or cax:CATYP_02485 | -
O-Acetyl-L-Homoserine Succinate-Lyase (Adding Cysteine) | L-Cysteine + O-Acetyl-L-homoserine -> Acetate + H+ + Cystathionine | cytosol | 2.5.1.48 | cax:CATYP_08290 | -
O-Acetyl-L-Homoserine:Hydrogen Sulfide S-(3-Amino-3-Carboxypropyl)Transferase | H2S + O-Acetyl-L-homoserine -> Acetate + Homocysteine | cytosol | 2.5.1.49, 4.2.99.10 | cfk:CFRA_02635 | -
(R)-2-hydroxyacid:NAD+ oxidoreductase | (2R)-3-Sulfolactate + NAD <-> 3-Sulfopyruvate + NADH + H+ | cytosol | 1.1.1.272, 1.1.1.337 | cax:CATYP_08145 | -
S-Methyl-5'-Thioadenosine:Phosphate S-Methyl-5-Thio-Alpha-D-Ribosyl-Transferase | methylthioribose-1-phosphate + Adenine -> 5-Methylthioadenosine + Phosphate | cytosol | 2.4.2.28 | thep:DYI95_005460 | -
Putrescine Aminopropyltransferase | S-Adenosylmethioninamine + Putrescine <-> Spermidine + H+ + 5-Methylthioadenosine | cytosol | 2.5.1.16 | tco:Theco_1036 | -
S-Adenosylmethioninamine:Spermidine 3-Aminopropyltransferase | Spermine + H+ + 5-Methylthioadenosine <-> Spermidine + S-Adenosylmethioninamine | cytosol | 2.5.1.16, 2.5.1.22 | tco:Theco_1036 | -
Serine Acetyltransferase | Acetyl-CoA + L-Serine <-> CoA + O-Acetyl-L-serine | cytosol | 2.3.1.30 | mbn:Mboo_1982 or cax:CATYP_08680 | -
Cysteine Synthase | H2S + O-Acetyl-L-serine -> Acetate + L-Cysteine | cytosol | 2.5.1.47, 2.5.1.65 | cax:CATYP_08675 | -
L-Cysteine Hydrogen-Sulfide-Lyase (Deaminating; Pyruvate-Forming) | H2O + L-Cysteine -> NH3 + Pyruvate + H+ + H2S | cytosol | 4.1.99.1, 4.4.1.1, 4.4.1.28 | cfk:CFRA_08785 or tta:Theth_1508 | -
L-Serine hydro-lyase (deaminating) | L-Serine <-> Dehydroalanine + H2O | cytosol | 4.3.1.17 | cax:CATYP_00085 or cfk:CFRA_05180 | -
3-Mercaptolactate:NAD+ oxidoreductase | 3-Mercaptolactate + NAD <-> NADH + H+ + Mercaptopyruvate | cytosol | 1.1.1.27 | cax:CATYP_10050 | -

Subsystem: Cysteine and methionine metabolism